Purine synthesis in Staphylococcus aureus subsp aureus 3989
Subsystem of AGORA2 Staphylococcus aureus subsp aureus 3989, a genome-scale metabolic model of Staphylococcus aureus subsp aureus 3989, version 2.01. It holds 11 reactions and 11 genes.

- N6-(1,2-Dicarboxyethyl)-AMP ⇌ AMP + Fumarate in the cytosol. adenylsuccinate lyase (EC 4.3.2.2), encoded by B706_RS0101920.
- (S)-2-[5-Amino-1-(5-phospho-D-ribosyl)imidazole-4-carboxamido]succinate ⇌ 5-Amino-1-(5-Phospho-D-ribosyl)imidazole-4-carboxamide + Fumarate in the cytosol. adenylosuccinate lyase (EC 4.3.2.2), encoded by B706_RS0101920.
- 10-Formyltetrahydrofolate + 5-Amino-1-(5-Phospho-D-ribosyl)imidazole-4-carboxamide ⇌ 5-Formamido-1-(5-phospho-D-ribosyl)imidazole-4-carboxamide + 5,6,7,8-Tetrahydrofolate in the cytosol. Phosphoribosylaminoimidazolecarboxamide Formyltransferase (EC 2.1.2.3), encoded by 1221453.3.767_12.peg.
- H2O + IMP ⇌ 5-Formamido-1-(5-phospho-D-ribosyl)imidazole-4-carboxamide in the cytosol. IMP Cyclohydrolase (EC 2.1.2.3, 3.5.4.10), encoded by 1221453.3.767_12.peg.
- L-glutamine + H2O + 5-Phospho-alpha-D-ribose 1-diphosphate → L-glutamate + Diphosphate + 5-Phospho-beta-D-ribosylamine in the cytosol. Glutamine Phosphoribosyldiphosphate Amidotransferase (EC 2.4.2.14), encoded by 1221453.3.764.peg.
- ATP + Glycine + 5-Phospho-beta-D-ribosylamine → ADP + N1-(5-Phospho-D-ribosyl)glycinamide + H+ + phosphate in the cytosol. phosphoribosylglycinamide synthetase (EC 6.3.4.13), encoded by 1221453.3.768.peg.
- 10-Formyltetrahydrofolate + N1-(5-Phospho-D-ribosyl)glycinamide → N2-Formyl-N1-(5-phospho-D-ribosyl)glycinamide + H+ + 5,6,7,8-Tetrahydrofolate in the cytosol. phosphoribosylglycinamide formyltransferase, irreversible (EC 2.1.2.2), encoded by 1221453.3.766_3.peg.
- ATP + N2-Formyl-N1-(5-phospho-D-ribosyl)glycinamide + L-glutamine + H2O → ADP + 2-(Formamido)-N1-(5-phospho-D-ribosyl)acetamidine + L-glutamate + H+ + phosphate in the cytosol. Phosphoribosylformylglycinamidine Synthase (EC 6.3.5.3), encoded by 1221453.3.761_7.peg or 1221453.3.762_6.peg or 1221453.3.763_5.peg.
- ATP + 2-(Formamido)-N1-(5-phospho-D-ribosyl)acetamidine → ADP + 5-amino-1-(5-phospho-D-ribosyl)imidazole + 2 H+ + phosphate in the cytosol. phosphoribosylaminoimidazole synthase (EC 6.3.3.1), encoded by 1221453.3.765_8.peg.
- 5-amino-1-(5-phospho-D-ribosyl)imidazole + ATP + Bicarbonate → 5-amino-1-(5-phospho-D-ribosyl)imidazole-4-carboxylate + ADP + H+ + phosphate in the cytosol. Phosphoribosylaminoimidazole carboxylase (EC 4.1.1.21), encoded by 1221453.3.759_15.peg.
- 5-amino-1-(5-phospho-D-ribosyl)imidazole-4-carboxylate + L-aspartate + ATP → (S)-2-[5-Amino-1-(5-phospho-D-ribosyl)imidazole-4-carboxamido]succinate + ADP + H+ + phosphate in the cytosol. phosphoribosylaminoimidazolesuccinocarboxamide synthase (EC 6.3.2.6), encoded by 1221453.3.760_10.peg.

Genes: B706_RS0101920, 1221453.3.767_12.peg, 1221453.3.759_15.peg, 1221453.3.766_3.peg, 1221453.3.764.peg, 1221453.3.768.peg, 1221453.3.765_8.peg, 1221453.3.760_10.peg, 1221453.3.761_7.peg, 1221453.3.762_6.peg, 1221453.3.763_5.peg